De Novo Triacylglycerol Biosynthesis TG(22:1(13Z)/18:3(6Z,9Z,12Z)/22:5(4Z,7Z,10Z,13Z,16Z)) (PW138652)

Organism: Mus musculus
Category: Metabolic
Propagated by homology from PW024505

Summary:
A triglyceride (TG, triacylglycerol, TAG, or triacylglyceride) is an ester derived from glycerol and three fatty acids. Triglycerides are the main constituents of body fat in humans and other animals, as well as vegetable fat. They are also present in the blood to enable the bidirectional transference of adipose fat and blood glucose from the liver, and are a major component of human skin oils. (Wikipedia) De novo biosynthesis of triglycerides is also known as the phosphatidic acid pathway, and it is mainly associated with the liver and adipose tissue. All membrane-localized enzymes are coloured dark green in the image. First, dihydroxyacetone phosphate (or glycerone phosphate) from glycolysis is used by the cytosolic enzyme glycerol-3-phosphate dehydrogenase [NAD(+)] to synthesize sn-glycerol 3-phosphate. Second, the mitochondrial outer membrane enzyme glycerol-3-phosphate acyltransferase esterifies an acyl-group to the sn-1 position of sn-glycerol 3-phosphate to form 1-acyl-sn-glycerol 3-phosphate (lysophosphatidic acid or LPA). The next three steps are localized to the endoplasmic reticulum membrane. The enzyme 1-acyl-sn-glycerol-3-phosphate acyltransferase converts LPA into phosphatidic acid (1,2-diacyl-sn-glycerol 3-phosphate) by esterifying an acyl-group to the sn-2 position of the glycerol backbone. Next, magnesium-dependent phosphatidate phosphatase catalyzes the conversion of phosphatidic acid into diacylglycerol. Last, the enzyme diacylglycerol O-acyltransferase synthesizes triacylglycerol from diacylglycerol and a fatty acyl-CoA.

Proteins:
Glycerol-3-phosphate dehydrogenase [NAD(+)], cytoplasmic (Gpd1, P13707); Glycerol-3-phosphate dehydrogenase [NAD(+)], cytoplasmic (Gpd1, Q5DTS5); Glycerol-3-phosphate acyltransferase; 1-acyl-sn-glycerol-3-phosphate acyltransferase

Genes in the diagram:
Gpam, Agpat1, Lpin1, Dgat1

Metabolites:
Coenzyme A; DG(22:1(13Z)/18:3(6Z,9Z,12Z)/0:0); Dihydroxyacetone phosphate; Erucoyl-CoA; Glycerol 3-phosphate; Hydrogen Ion; LysoPA(22:1(13Z)/0:0); NAD; NADH; Osbondoyl-CoA; PA(22:1(13Z)/18:3(6Z,9Z,12Z)); Phosphate; TG(22:1(13Z)/18:3(6Z,9Z,12Z)/22:5(4Z,7Z,10Z,13Z,16Z)); Water; γ-Linolenoyl-CoA

Reactions among these elements:
1. Dihydroxyacetone phosphate + NADH => Glycerol 3-phosphate + NAD; catalysed by Glycerol-3-phosphate dehydrogenase [NAD(+)], cytoplasmic (Gpd1)
2. Erucoyl-CoA + Glycerol 3-phosphate => Coenzyme A + LysoPA(22:1(13Z)/0:0); catalysed by Glycerol-3-phosphate acyltransferase (Gpam)
3. LysoPA(22:1(13Z)/0:0) + γ-Linolenoyl-CoA => Coenzyme A + PA(22:1(13Z)/18:3(6Z,9Z,12Z)); catalysed by 1-Acyl-sn-glycerol-3-phosphate acyltransferase
4. PA(22:1(13Z)/18:3(6Z,9Z,12Z)) + Water => DG(22:1(13Z)/18:3(6Z,9Z,12Z)/0:0) + Phosphate; catalysed by Phosphatidate phosphatase
5. DG(22:1(13Z)/18:3(6Z,9Z,12Z)/0:0) + Osbondoyl-CoA => TG(22:1(13Z)/18:3(6Z,9Z,12Z)/22:5(4Z,7Z,10Z,13Z,16Z)) + Coenzyme A; catalysed by Diacylglycerol O-acyltransferase